BH (cumbof/muODE): pyrimidine ribonucleosides degradation
Organism: an organism or community that the file does not name
5 reactions and 2 genes.

- Phosphate + Uridine <-> Uracil + Ribose 1-phosphate in the cytosol. Uridine:phosphate alpha-D-ribosyltransferase (EC 2.4.2.3, 2.4.2.2), encoded by CP136423_1_806.
- Phosphate + Deoxyuridine <-> Uracil + deoxyribose-1-phosphate in the cytosol. deoxyuridine:orthophosphate 2-deoxy-D-ribosyltransferase (EC 2.4.2.3, 2.4.2.2), encoded by CP136423_1_2653.
- Phosphate + Cytidine <-> Ribose 1-phosphate + Cytosine in the cytosol. Cytidine:orthophosphate alpha-D-ribosyltransferase (EC 2.4.2.3, 2.4.2.2), encoded by CP136423_1_806.
- Ribose 1-phosphate + 5-FU <-> Phosphate + 5-Fluorouridine in the cytosol. 5-fluorouridine:phosphate alpha-D-ribosyltransferase (EC 2.4.2.3, 2.4.2.2), encoded by CP136423_1_806.
- Phosphate + N-D-Ribosylpyrimidine -> H+ + Ribose 1-phosphate + Pyrimidine in the cytosol. Pyrimidine-nucleoside:orthophosphate alpha-D-ribosyltransferase (EC 2.4.2.3, 2.4.2.2), encoded by CP136423_1_806.